# Cardiolipin Biosynthesis CL(16:0/18:1(9Z)/18:1(9Z)/18:2(9Z,12Z)) (SMP0081013, PW082029)

Organism: Arabidopsis thaliana
Category: Metabolic

## Description
Cardiolipin (CL) is an important component of the inner mitochondrial membrane, and it is essential for the optimal function of numerous enzymes that are involved in mitochondrial energy metabolism (Wikipedia). Cardiolipin biosynthesis occurs mainly in the mitochondria. All membrane-localized enzymes are coloured dark green in the image. First, dihydroxyacetone phosphate (or glycerone phosphate) from glycolysis is used by the chloroplastic enzyme glycerol-3-phosphate dehydrogenase [NAD(+)] to synthesize sn-glycerol 3-phosphate. Second, the mitochondrial enzyme glycerol-3-phosphate acyltransferase esterifies an acyl-group to the sn-1 position of sn-glycerol 3-phosphate to form 1-acyl-sn-glycerol 3-phosphate (lysophosphatidic acid or LPA). Third, the enzyme 1-acyl-sn-glycerol-3-phosphate acyltransferase converts LPA into phosphatidic acid (PA or 1,2-diacyl-sn-glycerol 3-phosphate) by esterifying an acyl-group to the sn-2 position of the glycerol backbone. PA is then transferred to the inner mitochondrial membrane to continue cardiolipin synthesis. Fourth, magnesium-dependent phosphatidate cytidylyltransferase catalyzes the conversion of PA into CDP-diacylglycerol. Fifth, CDP-diacylglycerol--glycerol-3-phosphate 3-phosphatidyltransferase synthesizes phosphatidylglycerophosphate (PGP). Sixth, phosphatidylglycerophosphatase and protein-tyrosine phosphatase dephosphorylates PGP to form phosphatidylglycerol (PG). Last, cardiolipin synthase catalyzes the synthesis of cardiolipin by transferring a phosphatidyl group from a second CDP-diacylglycerol to PG. It requires a divalent metal cation cofactor.

## Steps
1. NADH + Dihydroxyacetone phosphate + Hydrogen Ion => NAD + Glycerol 3-phosphate; catalysed by Glycerol-3-phosphate dehydrogenase [NAD(+)], chloroplastic (DHAPRD)
2. Palmityl-CoA + Glycerol 3-phosphate => Coenzyme A + LPA(16:0/0:0); catalysed by glycerol-3-phosphate acyltransferase 1 (GPAT1)
3. Oleoyl-CoA + LPA(16:0/0:0) => Coenzyme A + PA(16:0/18:1(9Z)); catalysed by 1-acyl-sn-glycerol-3-phosphate acyltransferase 3 (LPAT3)
4. Transport: PA(16:0/18:1(9Z)) [Mitochondrial Outer Membrane] => PA(16:0/18:1(9Z)) [Mitochondrial Inner Membrane]
5. PA(16:0/18:1(9Z)) + Cytidine triphosphate => CDP-DG(16:0/18:1(9Z)) + Pyrophosphate; catalysed by Phosphatidate cytidylyltransferase 1 (CDS1); EC 2.7.7.41
6. CDP-DG(16:0/18:1(9Z)) + Glycerol 3-phosphate => Cytidine monophosphate + PGP(16:0/18:1(9Z)); catalysed by CDP-diacylglycerol--glycerol-3-phosphate 3-phosphatidyltransferase 1, chloroplastic (PGP1); EC 2.7.8.5
7. Water + PGP(16:0/18:1(9Z)) => PG(16:0/18:1(9Z)) + Phosphate; catalysed by Putative dual specificity protein phosphatase DSP8 (AT2G35680)
8. CDP-DG(18:1(9Z)/18:2(9Z,12Z)) + PG(16:0/18:1(9Z)) => Cytidine monophosphate + CL(16:0/18:1(9Z)/18:1(9Z)/18:2(9Z,12Z)); catalysed by Cardiolipin synthase (CMP-forming), mitochondrial (CLS)

## Linked pathways
Glycolysis via Dihydroxyacetone phosphate

## Proteins
Cardiolipin synthase (CMP-forming), mitochondrial (CLS, Q93YW7); Phosphatidate cytidylyltransferase 1 (CDS1, O04928); 1-acyl-sn-glycerol-3-phosphate acyltransferase 3 (LPAT3, Q9SYC8); Putative dual specificity protein phosphatase DSP8 (AT2G35680, Q9ZQP1); glycerol-3-phosphate acyltransferase 1 (GPAT1, Q9SHJ5); CDP-diacylglycerol--glycerol-3-phosphate 3-phosphatidyltransferase 1, chloroplastic (PGP1, O80952); Glycerol-3-phosphate dehydrogenase [NAD(+)] 1, chloroplastic (DHAPRD, Q9SCX9)

## Metabolites
CDP-DG(16:0/18:1(9Z)); CDP-DG(18:1(9Z)/18:2(9Z,12Z)); CL(16:0/18:1(9Z)/18:1(9Z)/18:2(9Z,12Z)); Coenzyme A; Cytidine monophosphate; Cytidine triphosphate; Dihydroxyacetone phosphate; Glycerol 3-phosphate; Hydrogen Ion; LPA(16:0/0:0); NAD; NADH; Oleoyl-CoA; PA(16:0/18:1(9Z)); PG(16:0/18:1(9Z)); PGP(16:0/18:1(9Z)); Palmityl-CoA; Phosphate; Pyrophosphate; Water